Cardiolipin Biosynthesis CL(11:0/i-18:0/i-18:0/18:2(9Z,11Z)) (SMP0188648)

Organism: Homo sapiens
Category: Metabolite Pathway / Metabolic

Description:
Cardiolipin (CL) is an important component of the inner mitochondrial membrane where it constitutes about 20% of the total lipid composition. It is essential for the optimal function of numerous enzymes that are involved in mitochondrial energy metabolism (Wikipedia). Cardiolipin biosynthesis occurs mainly in the mitochondria, but there also exists an alternative synthesis route for CDP-diacylglycerol that takes place in the endoplasmic reticulum. This second route may supplement this pathway. All membrane-localized enzymes are coloured dark green in the image. First, dihydroxyacetone phosphate (or glycerone phosphate) from glycolysis is used by the cytosolic enzyme glycerol-3-phosphate dehydrogenase [NAD(+)] to synthesize sn-glycerol 3-phosphate. Second, the mitochondrial outer membrane enzyme glycerol-3-phosphate acyltransferase esterifies an acyl-group to the sn-1 position of sn-glycerol 3-phosphate to form 1-acyl-sn-glycerol 3-phosphate (lysophosphatidic acid or LPA). Third, the enzyme 1-acyl-sn-glycerol-3-phosphate acyltransferase converts LPA into phosphatidic acid (PA or 1,2-diacyl-sn-glycerol 3-phosphate) by esterifying an acyl-group to the sn-2 position of the glycerol backbone. PA is then transferred to the inner mitochondrial membrane to continue cardiolipin synthesis. Fourth, magnesium-dependent phosphatidate cytidylyltransferase catalyzes the conversion of PA into CDP-diacylglycerol. Fifth, CDP-diacylglycerol--glycerol-3-phosphate 3-phosphatidyltransferase synthesizes phosphatidylglycerophosphate (PGP). Sixth, phosphatidylglycerophosphatase and protein-tyrosine phosphatase dephosphorylates PGP to form phosphatidylglycerol (PG). Last, cardiolipin synthase catalyzes the synthesis of cardiolipin by transferring a phosphatidyl group from a second CDP-diacylglycerol to PG. It requires a divalent metal cation cofactor.

Proteins:
Glycerol-3-phosphate dehydrogenase [NAD(+)], cytoplasmic (GPD1, P21695); 1-Acyl-sn-glycerol-3-phosphate acyltransferase epsilon (AGPAT5, Q9NUQ2); Phosphatidate cytidylyltransferase 2 (CDS2, O95674); CDP-diacylglycerol--glycerol-3-phosphate 3-phosphatidyltransferase, mitochondrial (PGS1, Q32NB8); Phosphatidylglycerophosphatase and protein-tyrosine phosphatase 1 (PTPMT1, Q8WUK0); Cardiolipin synthase (CRLS1, Q9UJA2); Glycerol-3-phosphate acyltransferase

Genes in the diagram:
GPAM

Metabolites:
CDP-DG(i-18:0/18:2(9Z,11Z)); Coenzyme A; Cytidine monophosphate; Cytidine triphosphate; Dihydroxyacetone phosphate; Glycerol 3-phosphate; Hydrogen Ion; Isooctadecanoyl-CoA; NAD; NADH; PG(16:0/16:0); Phosphate; Pyrophosphate; Undecanoyl-CoA; Water

Reactions among these elements:
1. Dihydroxyacetone phosphate + NADH => Glycerol 3-phosphate + NAD; enzyme: Glycerol-3-phosphate dehydrogenase [NAD(+)], cytoplasmic (GPD1)

References:
PMID 16678169, PMID 21173190, PMID 22409430, PMID 18238778, PMID 16460752, PMID 24549054, PMID 7772607, PMID 14702039, PMID 17974005